Membrane Lipid Metabolism in Bacteroides vulgatus ATCC 8482
Subsystem of EMBL GEMs Bacteroides vulgatus ATCC 8482, a genome-scale metabolic model of Bacteroides vulgatus ATCC 8482. It holds 16 reactions and 10 genes.
The model file names no subsystems; reactions are grouped by the subsystem or pathway that their identifiers have in BiGG, VMH, KEGG or MetaCyc, so a group may be only a fragment of its pathway.

1. Acetyl-CoA C-acyltransferase (decanoyl-CoA) (r), EC 2.3.1.9
   3-Oxododecanoyl-CoA + CoA -> Acetyl-CoA + Decanoyl-CoA (n-C10:0CoA)  (cytosol)

2. Acetyl-CoA C-acetyltransferase, EC 2.3.1.9
   2 Acetyl-CoA <-> Acetoacetyl-CoA + CoA  (cytosol)

3. Acetyl-CoA carboxylase, EC 6.4.1.2
   Acetyl-CoA + ATP + Bicarbonate -> ADP + H+ + Malonyl-CoA + Phosphate  (cytosol)
   Genes: BVU_RS15645 and BVU_RS15640

4. Malonyl-CoA-ACP transacylase, EC 2.3.1.86
   Acyl carrier protein + Malonyl-CoA <-> CoA + Malonyl-[acyl-carrier protein]  (cytosol)
   Genes: fabD or (fabD and BVU_RS05320)

5. Beta-ketoacyl-ACP synthase, EC 2.3.1.86
   Acetyl-ACP + H+ + Malonyl-[acyl-carrier protein] -> Acyl carrier protein + Acetoacetyl-ACP + CO2  (cytosol)
   Genes: BVU_RS05160 or fabF or BVU_RS02315 or BVU_RS05130 or BVU_RS05170

6. Acetyl-CoA ACP transacylase, EC 2.3.1.86
   Acyl carrier protein + Acetyl-CoA <-> Acetyl-ACP + CoA  (cytosol)
   Genes: fabF or BVU_RS02315 or BVU_RS05130 or BVU_RS05170

7. Beta-ketoacyl-ACP synthase (2), EC 2.3.1.180
   Acetyl-CoA + H+ + Malonyl-[acyl-carrier protein] -> Acetoacetyl-ACP + CO2 + CoA  (cytosol)
   Genes: fabF or BVU_RS02315 or BVU_RS05170

8. Malonyl-ACP decarboxylase, EC 4.1.1.87
   H+ + Malonyl-[acyl-carrier protein] -> Acetyl-ACP + CO2  (cytosol)
   Genes: fabF or BVU_RS02315 or BVU_RS05130 or BVU_RS05170

9. Acyl-CoA dehydrogenase (decanoyl-CoA), EC 1.3.99.3
   Decanoyl-CoA (n-C10:0CoA) + FAD <-> Trans-Dec-2-enoyl-CoA + FADH2  (cytosol)
   Genes: BVU_RS01670

10. Acyl-CoA dehydrogenase (butanoyl-CoA), EC 1.3.99.3
   Butanoyl-CoA + FAD <-> Crotonoyl-CoA + FADH2  (cytosol)
   Genes: BVU_RS01670

11. Acyl-CoA dehydrogenase (hexanoyl-CoA), EC 1.3.99.3
   FAD + Hexanoyl-CoA (n-C6:0CoA) <-> FADH2 + Trans-Hex-2-enoyl-CoA  (cytosol)
   Genes: BVU_RS01670

12. Acyl-CoA dehydrogenase (tetradecanoyl-CoA), EC 1.3.99.3
   FAD + Tetradecanoyl-CoA (n-C14:0CoA) <-> FADH2 + Trans-Tetradec-2-enoyl-CoA  (cytosol)
   Genes: BVU_RS01670

13. Acyl-CoA dehydrogenase (hexadecanoyl-CoA), EC 1.3.99.3
   FAD + Palmitoyl-CoA (n-C16:0CoA) <-> FADH2 + Trans-Hexadec-2-enoyl-CoA  (cytosol)
   Genes: BVU_RS01670

14. 3-cis-2-trans-enoyl-CoA isomerase, EC 5.3.3.8
   Hexadecenoyl-CoA (n-C16:1CoA) <-> Trans-Hexadec-2-enoyl-CoA  (cytosol)

15. Acyl-CoA dehydrogenase (octadecanoyl-CoA)
   FAD + Stearoyl-CoA (n-C18:0CoA) <-> FADH2 + Trans-Octadec-2-enoyl-CoA  (cytosol)
   Genes: BVU_RS01670

16. 3-cis-2-trans-enoyl-CoA isomerase, EC 5.3.3.8
   Octadecenoyl-CoA (n-C18:1CoA) <-> Trans-Octadec-2-enoyl-CoA  (cytosol)